Reactions with no subsystem in an organism or community that the file does not name (part 62 of 162)
Subsystem of consensus_com (YunliEricHsieh/IMIC), a genome-scale metabolic model of an organism or community that the file does not name. It holds 46886 reactions and 11786 genes.

16041. MNXR108735_c2_r
   MNXM1 + MNXM737371 → MNXM13 + MNXM1105983  (cytosol_2)
   Genes: HLX44_RS03965

16042. MNXR111053_c2
   MNXM3 + MNXM60 + MNXM1105983 → MNXM1 + MNXM40333 + MNXM9 + MNXM728322  (cytosol_2)
   Genes: HLX44_RS13570

16043. MNXR95726_c2_r
   MNXM1 + MNXM738702 + MNXM75 → MNXM5 + MNXM1108092  (cytosol_2)
   Genes: HLX44_RS09875

16044. MNXR97428_c2_r
   MNXM1 + MNXM465 → H2O + MNXM252  (cytosol_2)
   Genes: HLX44_RS08000

16045. MNXR97426_c2
   MNXM735438 + MNXM252 → MNXM732620 + MNXM235  (cytosol_2)
   Genes: HLX44_RS07980 and HLX44_RS07985

16046. MNXR188600_c2_r
   MNXM1104453 + MNXM235 → MNXM11 + MNXM1103557  (cytosol_2)
   Genes: HLX44_RS07970

16047. MNXR146538_c2
   MNXM732620 + MNXM741334 → 2 H2O + MNXM729076  (cytosol_2)
   Genes: HLX44_RS08370 or HLX44_RS14990 or HLX44_RS17885 or HLX44_RS20145 or (HLX44_RS02295 and HLX44_RS05430) or (HLX44_RS02295 and HLX44_RS15495) or (HLX44_RS08370 and HLX44_RS15630) or (HLX44_RS15495 and HLX44_RS20145) or (HLX44_RS17880 and HLX44_RS17885)

16048. MNXR146541_c2
   MNXM732620 + MNXM741334 → 2 H2O + MNXM729079  (cytosol_2)
   Genes: HLX44_RS20145

16049. MNXR148640_c2
   H2O + MNXM729079 + MNXM732587 → MNXM741334 + MNXM735705  (cytosol_2)
   Genes: HLX44_RS16155 and HLX44_RS16160

16050. MNXR148640_c2_r
   MNXM741334 + MNXM735705 → H2O + MNXM729079 + MNXM732587  (cytosol_2)
   Genes: HLX44_RS16155 and HLX44_RS16160

16051. MNXR145593_c2
   H2O + MNXM738804 + MNXM729079 → MNXM741334 + MNXM1106044  (cytosol_2)
   Genes: HLX44_RS08445

16052. MNXR145593_c2_r
   MNXM741334 + MNXM1106044 → H2O + MNXM738804 + MNXM729079  (cytosol_2)
   Genes: HLX44_RS08445

16053. MNXR151718_c2
   H2O + MNXM738804 + MNXM729079 → MNXM741334 + MNXM2245  (cytosol_2)
   Genes: HLX44_RS08445

16054. MNXR151715_c2
   MNXM741334 + MNXM2245 → H2O + MNXM729076 + MNXM738804  (cytosol_2)
   Genes: HLX44_RS08445 or HLX44_RS15495 or HLX44_RS15630 or (HLX44_RS08445 and HLX44_RS15495)

16055. MNXR106628_c2
   MNXM738804 → MNXM1275  (cytosol_2)
   Genes: HLX44_RS17445

16056. MNXR106628_c2_r
   MNXM1275 → MNXM738804  (cytosol_2)
   Genes: HLX44_RS17445

16057. MNXR145600_c2
   MNXM3 + MNXM738804 + MNXM90882 → MNXM1 + MNXM11 + MNXM728294 + MNXM741324  (cytosol_2)
   Genes: HLX44_RS18380

16058. MNXR151429_c2_r
   MNXM1 + MNXM735601 → MNXM162358  (cytosol_2)
   Genes: HLX44_RS02725

16059. MNXR97797_c2_r
   MNXM1 + MNXM738702 + MNXM2124 → MNXM5 + MNXM694  (cytosol_2)
   Genes: HLX44_RS00205

16060. MNXR157861_c2_r
   MNXM1 + MNXM29 + MNXM738068 → H2O + MNXM1093058  (cytosol_2)
   Genes: HLX44_RS19035

16061. MNXR157861_c2
   H2O + MNXM1093058 → MNXM1 + MNXM29 + MNXM738068  (cytosol_2)
   Genes: HLX44_RS19035

16062. MNXR157881_c2_r
   MNXM1 + MNXM29 + MNXM741664 → H2O + MNXM1093062  (cytosol_2)
   Genes: HLX44_RS19035

16063. MNXR157881_c2
   H2O + MNXM1093062 → MNXM1 + MNXM29 + MNXM741664  (cytosol_2)
   Genes: HLX44_RS19035

16064. MNXR157886_c2_r
   MNXM1 + MNXM29 + MNXM76 → H2O + MNXM1093063  (cytosol_2)
   Genes: HLX44_RS19035

16065. MNXR157886_c2
   H2O + MNXM1093063 → MNXM1 + MNXM29 + MNXM76  (cytosol_2)
   Genes: HLX44_RS19035

16066. MNXR100482_c2_r
   MNXM1 + MNXM60 → H2O + MNXM13  (cytosol_2)
   Genes: HLX44_RS08980 (can also be spontaneous)

16067. MNXR101242_c2_r
   MNXM1 + MNXM738702 + MNXM2124 → MNXM5 + MNXM737787  (cytosol_2)
   Genes: HLX44_RS00205 or HLX44_RS01975

16068. MNXR163091_c2
   MNXM737787 + MNXM1093234 → H2O + MNXM741553  (cytosol_2)
   Genes: HLX44_RS12495

16069. MNXR146604_c2
   MNXM3 + MNXM741553 + MNXM90755 → MNXM1 + MNXM11 + MNXM728294 + MNXM741203  (cytosol_2)
   Genes: HLX44_RS03745

16070. MNXR104650_c2_r
   5 MNXM1 + 3 MNXM738702 + MNXM726339 → 3 H2O + 3 MNXM5 + MNXM124865  (cytosol_2)
   Genes: HLX44_RS03370 or HLX44_RS03375

16071. MNXR152924_c2
   MNXM124865 + MNXM739517 → MNXM26 + MNXM123  (cytosol_2)
   Genes: HLX44_RS10335

16072. MNXR145603_c2
   MNXM123 + MNXM733156 → MNXM738804 + MNXM1103841  (cytosol_2)
   Genes: HLX44_RS11360

16073. MNXR136766_c2
   MNXM1102072 + MNXM1103841 → MNXM1 + MNXM1102167 + MNXM733156  (cytosol_2)
   Genes: HLX44_RS02895

16074. MNXR134211_c2_r
   2 MNXM1 + MNXM78362 → MNXM1108136 + MNXM726711  (cytosol_2)
   Genes: HLX44_RS11030 or HLX44_RS19780

16075. MNXR146432_c2
   MNXM726711 + MNXM740870 → 2 MNXM1 + MNXM1104857  (cytosol_2)
   Genes: HLX44_RS07935

16076. MNXR188818_c2_r
   MNXM1 + MNXM738702 + MNXM20 + MNXM1106164 → H2O + MNXM5 + MNXM735171  (cytosol_2)
   Genes: HLX44_RS06110

16077. MNXR106663_c2_r
   MNXM1 + MNXM738702 + MNXM1106093 → MNXM5 + MNXM727276 + MNXM244  (cytosol_2)
   Genes: HLX44_RS14805 or HLX44_RS19465

16078. MNXR95862_c2_r
   MNXM741173 + MNXM244 → MNXM20 + MNXM144  (cytosol_2)
   Genes: HLX44_RS05075

16079. MNXR112807_c2
   MNXM3 + MNXM144 + MNXM2583 → 2 MNXM1 + MNXM11 + MNXM728294 + MNXM735771  (cytosol_2)
   Genes: HLX44_RS01105

16080. MNXR147171_c2_r
   MNXM1 + MNXM738702 + MNXM1104300 → MNXM5 + MNXM727276 + MNXM1017  (cytosol_2)
   Genes: HLX44_RS17875

16081. MNXR136150_c2
   MNXM3 + MNXM727276 + MNXM8601 → MNXM1 + MNXM11 + MNXM728294 + MNXM18743  (cytosol_2)
   Genes: HLX44_RS04150 or HLX44_RS04220 or HLX44_RS09055 or HLX44_RS14605 or HLX44_RS14965 or HLX44_RS19720

16082. MNXR107158_c2_r
   MNXM1 + MNXM738702 + MNXM461 → MNXM5 + MNXM740330  (cytosol_2)
   Genes: HLX44_RS10420

16083. MNXR145250_c2_r
   MNXM1 + MNXM738702 + MNXM730402 → MNXM5 + MNXM1103903  (cytosol_2)
   Genes: HLX44_RS06110

16084. MNXR147681_c2
   MNXM735438 + MNXM1103903 + MNXM728241 → H2O + MNXM739509 + MNXM729105  (cytosol_2)
   Genes: HLX44_RS10380

16085. MNXR148566_c2_r
   H2O + MNXM729105 + MNXM162349 → MNXM735438 + MNXM728241 + MNXM730255  (cytosol_2)
   Genes: HLX44_RS10380

16086. MNXR148282_c2
   MNXM735438 + MNXM728241 + MNXM726720 → H2O + MNXM729105 + MNXM730977  (cytosol_2)
   Genes: HLX44_RS10380

16087. MNXR148564_c2
   MNXM735438 + MNXM739620 + MNXM728241 → H2O + MNXM729105 + MNXM728355  (cytosol_2)
   Genes: HLX44_RS10380

16088. MNXR148566_c2
   MNXM735438 + MNXM728241 + MNXM730255 → H2O + MNXM729105 + MNXM162349  (cytosol_2)
   Genes: HLX44_RS10380

16089. MNXR147446_c2
   MNXM735438 + MNXM730402 + MNXM728241 → H2O + MNXM90384 + MNXM729105  (cytosol_2)
   Genes: HLX44_RS10380

16090. MNXR148967_c2
   MNXM735438 + MNXM90384 + MNXM728241 → 2 H2O + MNXM733932 + MNXM729105  (cytosol_2)
   Genes: HLX44_RS10380

16091. MNXR147679_c2
   MNXM735438 + MNXM1103903 + MNXM728241 → H2O + MNXM1104220 + MNXM729105  (cytosol_2)
   Genes: HLX44_RS10380

16092. MNXR148303_c2
   MNXM735438 + MNXM728241 + MNXM729654 → H2O + MNXM736417 + MNXM169484 + MNXM729105  (cytosol_2)
   Genes: HLX44_RS10380

16093. MNXR150207_c2
   MNXM735438 + MNXM169484 + MNXM728241 → H2O + MNXM736417 + MNXM729105 + MNXM741163  (cytosol_2)
   Genes: HLX44_RS10380

16094. MNXR150188_c2
   MNXM735438 + MNXM728241 + MNXM9133 → H2O + MNXM729105 + MNXM1993 + MNXM12965  (cytosol_2)
   Genes: HLX44_RS10380

16095. MNXR150199_c2
   2 MNXM735438 + 2 MNXM728241 + MNXM4621 → 2 H2O + 2 MNXM729105 + MNXM11699 + MNXM5857  (cytosol_2)
   Genes: HLX44_RS10380

16096. MNXR111813_c2
   H2O + MNXM5857 → MNXM1 + MNXM735019 + MNXM10169  (cytosol_2)
   Genes: HLX44_RS05830 or HLX44_RS19160

16097. MNXR111813_c2_r
   MNXM1 + MNXM735019 + MNXM10169 → H2O + MNXM5857  (cytosol_2)
   Genes: HLX44_RS05830 or HLX44_RS19160

16098. MNXR107242_c2_r
   MNXM1 + MNXM738702 + MNXM443 → MNXM5 + MNXM727276 + MNXM4498  (cytosol_2)
   Genes: HLX44_RS01055 or HLX44_RS03945 or HLX44_RS14005 or HLX44_RS18600 or HLX44_RS19790

16099. MNXR136151_c2
   MNXM3 + MNXM727276 + MNXM8600 → MNXM1 + MNXM11 + MNXM728294 + MNXM16086  (cytosol_2)
   Genes: HLX44_RS04150 or HLX44_RS04220 or HLX44_RS09055 or HLX44_RS14605 or HLX44_RS14965 or HLX44_RS19720

16100. MNXR153575_c2_r
   MNXM1 + MNXM39 + MNXM733142 → H2O + MNXM727853  (cytosol_2)
   Genes: HLX44_RS17530

16101. MNXR153575_c2
   H2O + MNXM727853 → MNXM1 + MNXM39 + MNXM733142  (cytosol_2)
   Genes: HLX44_RS17530

16102. MNXR107366_c2_r
   MNXM1 + MNXM738702 + MNXM406 → MNXM5 + MNXM727276 + MNXM858  (cytosol_2)
   Genes: HLX44_RS01055 or HLX44_RS03945 or HLX44_RS14005 or HLX44_RS18600 or HLX44_RS19790

16103. MNXR136152_c2
   MNXM3 + MNXM727276 + MNXM8602 → MNXM1 + MNXM11 + MNXM728294 + MNXM18744  (cytosol_2)
   Genes: HLX44_RS04150 or HLX44_RS04220 or HLX44_RS09055 or HLX44_RS14605 or HLX44_RS14965 or HLX44_RS19720

16104. MNXR153102_c2_r
   MNXM1 + MNXM738702 + MNXM416 → MNXM5 + MNXM737082  (cytosol_2)
   Genes: HLX44_RS12105

16105. MNXR107551_c2_r
   MNXM1 + MNXM738702 + MNXM987 → MNXM5 + MNXM727276 + MNXM1107985  (cytosol_2)
   Genes: HLX44_RS01055 or HLX44_RS03945 or HLX44_RS14005 or HLX44_RS18600 or HLX44_RS19790

16106. MNXR136347_c2
   MNXM3 + MNXM727276 + MNXM3990 → MNXM11 + MNXM728294 + MNXM8749  (cytosol_2)
   Genes: HLX44_RS04150 or HLX44_RS04220 or HLX44_RS09055 or HLX44_RS14605 or HLX44_RS14965 or HLX44_RS19720

16107. MNXR136348_c2
   MNXM3 + MNXM727276 + MNXM4586 → MNXM11 + MNXM728294 + MNXM8304  (cytosol_2)
   Genes: HLX44_RS04150 or HLX44_RS04220 or HLX44_RS09055 or HLX44_RS14605 or HLX44_RS14965 or HLX44_RS19720

16108. MNXR136349_c2
   MNXM3 + MNXM727276 + MNXM3272 → MNXM11 + MNXM728294 + MNXM8751  (cytosol_2)
   Genes: HLX44_RS04150 or HLX44_RS04220 or HLX44_RS09055 or HLX44_RS14605 or HLX44_RS14965 or HLX44_RS19720

16109. MNXR136350_c2
   MNXM3 + MNXM727276 + MNXM3273 → MNXM11 + MNXM728294 + MNXM8753  (cytosol_2)
   Genes: HLX44_RS04150 or HLX44_RS04220 or HLX44_RS09055 or HLX44_RS14605 or HLX44_RS14965 or HLX44_RS19720

16110. MNXR136352_c2
   MNXM3 + MNXM727276 + MNXM734130 → MNXM11 + MNXM728294 + MNXM8755  (cytosol_2)
   Genes: HLX44_RS04150 or HLX44_RS04220 or HLX44_RS09055 or HLX44_RS14605 or HLX44_RS14965 or HLX44_RS19720

16111. MNXR136034_c2
   MNXM3 + MNXM727276 + MNXM900 → MNXM11 + MNXM728294 + MNXM56353  (cytosol_2)
   Genes: HLX44_RS19720 and HLX44_RS04220 and HLX44_RS14965 and HLX44_RS14605 and HLX44_RS04150

16112. MNXR135836_c2
   MNXM56353 → MNXM1 + MNXM1104633  (cytosol_2)
   Genes: HLX44_RS06395

16113. MNXR192055_c2_r
   H2O + MNXM1104633 → MNXM1106166  (cytosol_2)
   Genes: HLX44_RS12195 or HLX44_RS14625 or HLX44_RS14975

16114. MNXR192518_c2_r
   MNXM8 + MNXM1106166 → MNXM1 + MNXM10 + MNXM1104713  (cytosol_2)
   Genes: HLX44_RS06395

16115. MNXR152945_c2_r
   MNXM1 + MNXM738702 + MNXM737266 → H2O + MNXM5 + MNXM473  (cytosol_2)
   Genes: HLX44_RS00445 or HLX44_RS05085 or HLX44_RS04540 or HLX44_RS14085 or HLX44_RS16870 or HLX44_RS19465 or HLX44_RS21550 or HLX44_RS22855

16116. MNXR147597_c2_r
   MNXM1 + MNXM738702 + MNXM732881 → MNXM5 + MNXM1118  (cytosol_2)
   Genes: HLX44_RS10420

16117. MNXR95016_c2_r
   2 MNXM1 + MNXM738702 + MNXM735208 → H2O + MNXM5 + MNXM479  (cytosol_2)
   Genes: HLX44_RS00445 or HLX44_RS05085 or HLX44_RS04540 or HLX44_RS14085 or HLX44_RS16870 or HLX44_RS19465 or HLX44_RS21550 or HLX44_RS22855

16118. MNXR147878_c2_r
   MNXM1 + MNXM124865 + MNXM1105116 → MNXM727657 + MNXM738067  (cytosol_2)
   Genes: HLX44_RS08610 or HLX44_RS10330 or HLX44_RS18195

16119. MNXR151714_c2
   MNXM727657 + MNXM1214 → MNXM1 + MNXM23 + MNXM1094288  (cytosol_2)
   Genes: HLX44_RS04370

16120. MNXR188133_c2_r
   MNXM1 + MNXM1927 → H2O + MNXM1105120  (cytosol_2)

16121. MNXR188133_c2
   H2O + MNXM1105120 → MNXM1 + MNXM1927  (cytosol_2)

16122. MNXR148007_c2_r
   2 MNXM1 + MNXM738702 + MNXM268 → H2O + MNXM5 + MNXM741240  (cytosol_2)
   Genes: HLX44_RS01945 and HLX44_RS01940 or HLX44_RS01940 or HLX44_RS01950 or HLX44_RS04705 or HLX44_RS04710 or HLX44_RS06945 or HLX44_RS06950 or HLX44_RS16275 or HLX44_RS16280

16123. MNXR94839_c2_r
   2 MNXM1 + MNXM738702 + MNXM645 → H2O + MNXM5 + MNXM1401  (cytosol_2)
   Genes: HLX44_RS00445 or HLX44_RS05085 or HLX44_RS04540 or HLX44_RS14085 or HLX44_RS16870 or HLX44_RS19465 or HLX44_RS21550 or HLX44_RS22855

16124. MNXR148251_c2_r
   MNXM1 + MNXM738702 + MNXM732894 → MNXM5 + MNXM169484  (cytosol_2)
   Genes: HLX44_RS06110 or HLX44_RS10420

16125. MNXR190888_c2_r
   MNXM1 + MNXM1104661 → MNXM1103969  (cytosol_2)
   Genes: HLX44_RS06395

16126. MNXR190888_c2
   MNXM1103969 → MNXM1 + MNXM1104661  (cytosol_2)
   Genes: HLX44_RS06395

16127. MNXR190216_c2_r
   H2O + MNXM1 + MNXM1104459 → MNXM1104561  (cytosol_2)
   Genes: HLX44_RS14975 or HLX44_RS16330

16128. MNXR190216_c2
   MNXM1104561 → H2O + MNXM1 + MNXM1104459  (cytosol_2)
   Genes: HLX44_RS14975 or HLX44_RS16330

16129. MNXR111674_c2_r
   MNXM1 + MNXM1104266 + MNXM1104459 → MNXM727276 + MNXM738151  (cytosol_2)
   Genes: HLX44_RS06400 and HLX44_RS13935

16130. MNXR136033_c2
   MNXM3 + MNXM727276 + MNXM65309 → MNXM11 + MNXM728294 + MNXM1105956  (cytosol_2)
   Genes: HLX44_RS19720 and HLX44_RS04220 and HLX44_RS14965 and HLX44_RS14605 and HLX44_RS04150

16131. MNXR152737_c2_r
   MNXM727276 + MNXM1104699 → MNXM1104266 + MNXM1104300  (cytosol_2)
   Genes: HLX44_RS06400

16132. MNXR190922_c2
   MNXM1104266 + MNXM408 → MNXM1 + MNXM727276 + MNXM600  (cytosol_2)
   Genes: HLX44_RS15485

16133. MNXR105368_c2_r
   MNXM1 + MNXM738702 + MNXM733010 → 2 H2O + MNXM5 + MNXM848  (cytosol_2)
   Genes: HLX44_RS00445 or HLX44_RS05085 or HLX44_RS04540 or HLX44_RS14085 or HLX44_RS16870 or HLX44_RS21550 or HLX44_RS22855

16134. MNXR94841_c2_r
   2 MNXM1 + MNXM738702 + MNXM3473 → H2O + MNXM5 + MNXM1633  (cytosol_2)
   Genes: HLX44_RS00445 or HLX44_RS05085 or HLX44_RS04540 or HLX44_RS14085 or HLX44_RS16870 or HLX44_RS19465 or HLX44_RS21550 or HLX44_RS22855

16135. MNXR105380_c2_r
   2 MNXM1 + MNXM738702 + MNXM3287 → H2O + MNXM5 + MNXM4183  (cytosol_2)
   Genes: HLX44_RS00445 or HLX44_RS05085 or HLX44_RS04540 or HLX44_RS14085 or HLX44_RS16870 or HLX44_RS19465 or HLX44_RS21550 or HLX44_RS22855

16136. MNXR94929_c2_r
   2 MNXM1 + MNXM738702 + MNXM730643 → H2O + MNXM5 + MNXM730543  (cytosol_2)
   Genes: HLX44_RS00445 or HLX44_RS05085 or HLX44_RS04540 or HLX44_RS14085 or HLX44_RS16870 or HLX44_RS19465 or HLX44_RS21550 or HLX44_RS22855

16137. MNXR143543_c2_r
   MNXM1 + MNXM39 + MNXM166598 → H2O + MNXM5015  (cytosol_2)
   Genes: HLX44_RS17530

16138. MNXR143543_c2
   H2O + MNXM5015 → MNXM1 + MNXM39 + MNXM166598  (cytosol_2)
   Genes: HLX44_RS17530

16139. MNXR134493_c2_r
   MNXM1 + MNXM25 + MNXM731932 → MNXM732923 + MNXM65205  (cytosol_2)
   Genes: HLX44_RS03490 or HLX44_RS03485 or HLX44_RS10335

16140. MNXR134493_c2
   MNXM732923 + MNXM65205 → MNXM1 + MNXM25 + MNXM731932  (cytosol_2)
   Genes: HLX44_RS03490 or HLX44_RS03485 or HLX44_RS10335

16141. MNXR189541_c2_r
   MNXM1 + MNXM39 + MNXM1102965 → H2O + MNXM1103590  (cytosol_2)
   Genes: HLX44_RS01285

16142. MNXR189541_c2
   H2O + MNXM1103590 → MNXM1 + MNXM39 + MNXM1102965  (cytosol_2)
   Genes: HLX44_RS01285

16143. MNXR189060_c2
   MNXM1102965 → MNXM4269  (cytosol_2)
   Genes: HLX44_RS01285

16144. MNXR105370_c2
   MNXM4269 → H2O + MNXM397  (cytosol_2)
   Genes: HLX44_RS01285

16145. MNXR151842_c2
   3 H2O + MNXM397 → 2 MNXM1 + 3 MNXM9 + MNXM730300  (cytosol_2)
   Genes: HLX44_RS02060 or HLX44_RS11900 or HLX44_RS19385

16146. MNXR109317_c2_r
   2 MNXM1 + MNXM738702 + MNXM2800 → H2O + MNXM5 + MNXM831  (cytosol_2)
   Genes: HLX44_RS00445 or HLX44_RS05085 or HLX44_RS14085 or HLX44_RS16870 or HLX44_RS21550 or HLX44_RS22855

16147. MNXR109407_c2_r
   MNXM1 + MNXM738702 + MNXM831 → MNXM5 + MNXM1994  (cytosol_2)
   Genes: HLX44_RS10715 or HLX44_RS17585 or HLX44_RS17875 or HLX44_RS18535

16148. MNXR151668_c2_r
   5 MNXM1 + MNXM40333 + MNXM9 + MNXM741311 → H2O + MNXM3 + MNXM90960 + MNXM726058  (cytosol_2)
   Genes: HLX44_RS00505 and HLX44_RS13520

16149. MNXR95256_c2
   MNXM3 + MNXM730 → MNXM40333 + MNXM1384  (cytosol_2)
   Genes: HLX44_RS03850

16150. MNXR97804_c2_r
   MNXM40333 + MNXM152 → MNXM3 + MNXM257  (cytosol_2)
   Genes: HLX44_RS18430

16151. MNXR102035_c2
   H2O + MNXM257 → MNXM9 + MNXM420  (cytosol_2)
   Genes: HLX44_RS11740 or HLX44_RS20545 or HLX44_RS21390

16152. MNXR173309_c2
   MNXM9 + MNXM1106022 → MNXM1106066 + MNXM1105026  (cytosol_2)
   Genes: HLX44_RS13425

16153. MNXR173310_c2
   MNXM9 + MNXM1106022 → MNXM1105027 + MNXM1106066  (cytosol_2)
   Genes: HLX44_RS13425

16154. MNXR173331_c2_r
   MNXM1105027 + MNXM736965 → MNXM1107192 + MNXM1106720  (cytosol_2)
   Genes: HLX44_RS06400 or HLX44_RS13935

16155. MNXR101440_c2
   MNXM1107192 + MNXM232 → MNXM46 + MNXM191  (cytosol_2)

16156. MNXR101441_c2
   MNXM509 + MNXM1107192 → MNXM223 + MNXM46  (cytosol_2)

16157. MNXR145569_c2
   MNXM1107192 + MNXM727389 → MNXM46 + MNXM7517  (cytosol_2)

16158. MNXR153602_c2
   MNXM737340 + MNXM7517 → MNXM25 + MNXM727389  (cytosol_2)
   Genes: HLX44_RS08690 or HLX44_RS15015

16159. MNXR188565_c2_r
   MNXM25 + MNXM1103802 → MNXM1104774 + MNXM729595  (cytosol_2)
   Genes: HLX44_RS00690

16160. MNXR188565_c2
   MNXM1104774 + MNXM729595 → MNXM25 + MNXM1103802  (cytosol_2)
   Genes: HLX44_RS00690

16161. MNXR107306_c2_r
   MNXM25 + MNXM1104235 → MNXM1104774 + MNXM731593  (cytosol_2)

16162. MNXR107306_c2
   MNXM1104774 + MNXM731593 → MNXM25 + MNXM1104235  (cytosol_2)

16163. MNXR195397_c2_r
   MNXM1104235 → H2O + MNXM1137668  (cytosol_2)

16164. MNXR173102_c2_r
   MNXM25 + MNXM69 → MNXM3963  (cytosol_2)
   Genes: HLX44_RS11485

16165. MNXR173102_c2
   MNXM3963 → MNXM25 + MNXM69  (cytosol_2)
   Genes: HLX44_RS11485

16166. MNXR173110_c2
   MNXM8 + MNXM3963 → MNXM10 + MNXM20 + MNXM13  (cytosol_2)
   Genes: HLX44_RS09510

16167. MNXR95161_c2
   MNXM20 + MNXM713 → MNXM741173 + MNXM594  (cytosol_2)
   Genes: HLX44_RS01080 or HLX44_RS02420 or HLX44_RS02730 or HLX44_RS03975 or HLX44_RS04730 or HLX44_RS05070 or HLX44_RS11160 or HLX44_RS11950 or HLX44_RS16910 or HLX44_RS17375 or HLX44_RS18550 or HLX44_RS18575

16168. MNXR95161_c2_r
   MNXM741173 + MNXM594 → MNXM20 + MNXM713  (cytosol_2)
   Genes: HLX44_RS01080 or HLX44_RS02420 or HLX44_RS02730 or HLX44_RS03975 or HLX44_RS04730 or HLX44_RS05070 or HLX44_RS11160 or HLX44_RS11950 or HLX44_RS16910 or HLX44_RS17375 or HLX44_RS18550 or HLX44_RS18575

16169. MNXR147724_c2
   MNXM20 + MNXM1108289 → MNXM741173 + MNXM2484  (cytosol_2)
   Genes: HLX44_RS01080 or HLX44_RS02420 or HLX44_RS02730 or HLX44_RS03975 or HLX44_RS04730 or HLX44_RS05070 or HLX44_RS11160 or HLX44_RS11950 or HLX44_RS16910 or HLX44_RS17375 or HLX44_RS18550 or HLX44_RS18575

16170. MNXR147724_c2_r
   MNXM741173 + MNXM2484 → MNXM20 + MNXM1108289  (cytosol_2)
   Genes: HLX44_RS01080 or HLX44_RS02420 or HLX44_RS02730 or HLX44_RS03975 or HLX44_RS04730 or HLX44_RS05070 or HLX44_RS11160 or HLX44_RS11950 or HLX44_RS16910 or HLX44_RS17375 or HLX44_RS18550 or HLX44_RS18575

16171. MNXR151806_c2
   MNXM20 + MNXM730546 → MNXM741173 + MNXM10318  (cytosol_2)
   Genes: HLX44_RS01080 or HLX44_RS02420 or HLX44_RS02730 or HLX44_RS03975 or HLX44_RS05070 or HLX44_RS11160 or HLX44_RS11950 or HLX44_RS15125 or HLX44_RS16910 or HLX44_RS17375 or HLX44_RS18550 or HLX44_RS18575

16172. MNXR151806_c2_r
   MNXM741173 + MNXM10318 → MNXM20 + MNXM730546  (cytosol_2)
   Genes: HLX44_RS01080 or HLX44_RS02420 or HLX44_RS02730 or HLX44_RS03975 or HLX44_RS05070 or HLX44_RS11160 or HLX44_RS11950 or HLX44_RS15125 or HLX44_RS16910 or HLX44_RS17375 or HLX44_RS18550 or HLX44_RS18575

16173. MNXR104477_c2
   MNXM20 + MNXM1152 → MNXM741173 + MNXM1763  (cytosol_2)
   Genes: HLX44_RS03845 or HLX44_RS04820

16174. MNXR104477_c2_r
   MNXM741173 + MNXM1763 → MNXM20 + MNXM1152  (cytosol_2)
   Genes: HLX44_RS03845 or HLX44_RS04820

16175. MNXR148792_c2
   MNXM20 + MNXM1104915 → MNXM741173 + MNXM1785  (cytosol_2)
   Genes: HLX44_RS05640

16176. MNXR148792_c2_r
   MNXM741173 + MNXM1785 → MNXM20 + MNXM1104915  (cytosol_2)
   Genes: HLX44_RS05640

16177. MNXR102169_c2
   MNXM20 + MNXM759 → MNXM741173 + MNXM1514  (cytosol_2)
   Genes: HLX44_RS12290

16178. MNXR102169_c2_r
   MNXM741173 + MNXM1514 → MNXM20 + MNXM759  (cytosol_2)
   Genes: HLX44_RS12290

16179. MNXR149850_c2
   MNXM20 + MNXM696 → MNXM741173 + MNXM737312  (cytosol_2)
   Genes: HLX44_RS01080 or HLX44_RS02420 or HLX44_RS18550

16180. MNXR147400_c2_r
   MNXM1108206 + MNXM737312 → MNXM46 + MNXM696  (cytosol_2)
   Genes: HLX44_RS02730

16181. MNXR149850_c2_r
   MNXM741173 + MNXM737312 → MNXM20 + MNXM696  (cytosol_2)
   Genes: HLX44_RS01080 or HLX44_RS02420 or HLX44_RS18550

16182. MNXR97144_c2
   MNXM20 + MNXM644 → H2O + MNXM1 + MNXM741173 + MNXM480  (cytosol_2)
   Genes: HLX44_RS02730

16183. MNXR134533_c2_r
   MNXM1 + MNXM124865 + MNXM4766 → H2O + MNXM2552  (cytosol_2)
   Genes: HLX44_RS10380

16184. MNXR134533_c2
   H2O + MNXM2552 → MNXM1 + MNXM124865 + MNXM4766  (cytosol_2)
   Genes: HLX44_RS10380

16185. MNXR104382_c2
   MNXM124865 + MNXM820 → MNXM25 + MNXM123  (cytosol_2)
   Genes: HLX44_RS03490

16186. MNXR106902_c2
   H2O + MNXM123 → MNXM1 + MNXM729302 + MNXM159 + MNXM124865  (cytosol_2)
   Genes: HLX44_RS03490 or HLX44_RS03485 or HLX44_RS10335

16187. MNXR112153_c2_r
   MNXM1 + MNXM124865 + MNXM1454 → MNXM123  (cytosol_2)
   Genes: HLX44_RS03490 or HLX44_RS03485 or HLX44_RS10335

16188. MNXR147209_c2
   MNXM123 + MNXM737787 → H2O + MNXM729663  (cytosol_2)
   Genes: HLX44_RS10330

16189. MNXR151548_c2
   H2O + MNXM729663 → MNXM729302 + MNXM159 + MNXM738068  (cytosol_2)
   Genes: HLX44_RS03490 or HLX44_RS03485 or HLX44_RS10335

16190. MNXR96994_c2
   H2O + MNXM738068 → MNXM1 + MNXM23 + MNXM729302 + MNXM124865  (cytosol_2)
   Genes: HLX44_RS03490 or HLX44_RS03485 or HLX44_RS10335 or HLX44_RS18575

16191. MNXR109459_c2_r
   2 MNXM1 + MNXM738702 + MNXM3331 → H2O + MNXM5 + MNXM4077  (cytosol_2)
   Genes: HLX44_RS00445 or HLX44_RS05085 or HLX44_RS04540 or HLX44_RS16870 or HLX44_RS19465 or HLX44_RS21550 or HLX44_RS22855

16192. MNXR109745_c2_r
   2 MNXM1 + MNXM738702 + MNXM6362 → H2O + MNXM5 + MNXM6361  (cytosol_2)
   Genes: HLX44_RS00445 or HLX44_RS05085 or HLX44_RS04540 or HLX44_RS16870 or HLX44_RS19465 or HLX44_RS21550 or HLX44_RS22855

16193. MNXR109746_c2_r
   2 MNXM1 + MNXM738702 + MNXM4661 → H2O + MNXM5 + MNXM4040  (cytosol_2)
   Genes: HLX44_RS00445 or HLX44_RS05085 or HLX44_RS04540 or HLX44_RS16870 or HLX44_RS19465 or HLX44_RS21550 or HLX44_RS22855

16194. MNXR109861_c2_r
   MNXM1 + MNXM738702 + MNXM936 → MNXM5 + MNXM582  (cytosol_2)
   Genes: HLX44_RS06110 or HLX44_RS10420

16195. MNXR94789_c2
   MNXM3 + MNXM582 → MNXM40333 + MNXM1218  (cytosol_2)
   Genes: HLX44_RS09855 or HLX44_RS10800

16196. MNXR102540_c2
   MNXM738702 + MNXM1218 → MNXM5 + MNXM734080  (cytosol_2)
   Genes: HLX44_RS06720 or HLX44_RS09280

16197. MNXR113581_c2
   MNXM8 + MNXM734080 → MNXM10 + MNXM13 + MNXM145  (cytosol_2)
   Genes: HLX44_RS02070 or HLX44_RS17870

16198. MNXR146193_c2
   MNXM37 + MNXM145 + MNXM739946 → 3 H2O + MNXM1 + MNXM9 + MNXM741173 + MNXM161  (cytosol_2)
   Genes: HLX44_RS21200 or HLX44_RS21205

16199. MNXR190826_c2_r
   MNXM1 + MNXM217 + MNXM1104153 → H2O + MNXM1104184  (cytosol_2)
   Genes: HLX44_RS05830 or HLX44_RS19160

16200. MNXR190826_c2
   H2O + MNXM1104184 → MNXM1 + MNXM217 + MNXM1104153  (cytosol_2)
   Genes: HLX44_RS05830 or HLX44_RS19160

16201. MNXR145410_c2_r
   MNXM1 + MNXM738702 + MNXM310 → MNXM5 + MNXM732881  (cytosol_2)
   Genes: HLX44_RS06110 or HLX44_RS10420

16202. MNXR153351_c2_r
   MNXM1 + MNXM738702 + MNXM733586 → MNXM5 + MNXM733956  (cytosol_2)
   Genes: HLX44_RS11890

16203. MNXR147281_c2_r
   MNXM1 + MNXM738571 + MNXM739620 → H2O + MNXM732994  (cytosol_2)
   Genes: HLX44_RS01810

16204. MNXR147281_c2
   H2O + MNXM732994 → MNXM1 + MNXM738571 + MNXM739620  (cytosol_2)
   Genes: HLX44_RS01810

16205. MNXR147752_c2_r
   MNXM1 + MNXM739620 + MNXM733610 → H2O + MNXM738571  (cytosol_2)
   Genes: HLX44_RS01810

16206. MNXR147576_c2
   MNXM3 + MNXM738571 → MNXM40333 + MNXM1107828  (cytosol_2)
   Genes: HLX44_RS13780

16207. MNXR145916_c2_r
   MNXM90 + MNXM1107828 → H2O + MNXM1107699  (cytosol_2)
   Genes: HLX44_RS08135 or HLX44_RS14475 or HLX44_RS19385

16208. MNXR145916_c2
   H2O + MNXM1107699 → MNXM90 + MNXM1107828  (cytosol_2)
   Genes: HLX44_RS08135 or HLX44_RS14475 or HLX44_RS19385

16209. MNXR147576_c2_r
   MNXM40333 + MNXM1107828 → MNXM3 + MNXM738571  (cytosol_2)
   Genes: HLX44_RS13780

16210. MNXR95433_c2
   MNXM3 + MNXM704 → MNXM1 + MNXM40333 + MNXM266  (cytosol_2)
   Genes: HLX44_RS21165

16211. MNXR147754_c2_r
   MNXM1 + MNXM739620 + MNXM734333 → H2O + MNXM738571  (cytosol_2)
   Genes: HLX44_RS01810

16212. MNXR147752_c2
   H2O + MNXM738571 → MNXM1 + MNXM739620 + MNXM733610  (cytosol_2)
   Genes: HLX44_RS01810

16213. MNXR147860_c2_r
   MNXM1 + MNXM738702 + MNXM733553 → MNXM5 + MNXM740827  (cytosol_2)
   Genes: HLX44_RS10420

16214. MNXR148356_c2_r
   MNXM1 + MNXM733114 + MNXM728026 → MNXM1104274 + MNXM735038  (cytosol_2)
   Genes: HLX44_RS10105

16215. MNXR148356_c2
   MNXM1104274 + MNXM735038 → MNXM1 + MNXM733114 + MNXM728026  (cytosol_2)
   Genes: HLX44_RS10105

16216. MNXR148616_c2_r
   MNXM1 + MNXM91319 + MNXM741540 → H2O + MNXM740052  (cytosol_2)
   Genes: HLX44_RS18305

16217. MNXR148616_c2
   H2O + MNXM740052 → MNXM1 + MNXM91319 + MNXM741540  (cytosol_2)
   Genes: HLX44_RS18305

16218. MNXR95746_c2_r
   2 MNXM1 + MNXM738702 + MNXM383 → H2O + MNXM5 + MNXM518  (cytosol_2)
   Genes: HLX44_RS00445 or HLX44_RS05085 or HLX44_RS04540 or HLX44_RS14085 or HLX44_RS16870 or HLX44_RS19465 or HLX44_RS21550 or HLX44_RS22855

16219. MNXR136195_c2_r
   MNXM1 + MNXM733032 + MNXM8675 → MNXM7696 + MNXM5258  (cytosol_2)
   Genes: HLX44_RS09780 or HLX44_RS14135 or HLX44_RS21430

16220. MNXR136195_c2
   MNXM7696 + MNXM5258 → MNXM1 + MNXM733032 + MNXM8675  (cytosol_2)
   Genes: HLX44_RS09780 or HLX44_RS14135 or HLX44_RS21430

16221. MNXR136196_c2_r
   MNXM1 + MNXM733032 + MNXM8674 → MNXM12742 + MNXM5258  (cytosol_2)
   Genes: HLX44_RS09780 or HLX44_RS14135 or HLX44_RS21430

16222. MNXR136196_c2
   MNXM12742 + MNXM5258 → MNXM1 + MNXM733032 + MNXM8674  (cytosol_2)
   Genes: HLX44_RS09780 or HLX44_RS14135 or HLX44_RS21430

16223. MNXR136197_c2_r
   MNXM1 + MNXM733032 + MNXM8673 → MNXM5258 + MNXM12741  (cytosol_2)
   Genes: HLX44_RS09780 or HLX44_RS14135 or HLX44_RS21430

16224. MNXR136197_c2
   MNXM5258 + MNXM12741 → MNXM1 + MNXM733032 + MNXM8673  (cytosol_2)
   Genes: HLX44_RS09780 or HLX44_RS14135 or HLX44_RS21430

16225. MNXR136285_c2_r
   24 MNXM1 + 24 MNXM1103302 + MNXM5882 → 24 MNXM740148 + MNXM6247  (cytosol_2)
   Genes: HLX44_RS09770

16226. MNXR136285_c2
   24 MNXM740148 + MNXM6247 → 24 MNXM1 + 24 MNXM1103302 + MNXM5882  (cytosol_2)
   Genes: HLX44_RS09770

16227. MNXR136257_c2_r
   MNXM1103302 + MNXM11398 → MNXM66 + MNXM8382  (cytosol_2)
   Genes: HLX44_RS07275

16228. MNXR99894_c2
   H2O + MNXM66 → MNXM9 + MNXM89612  (cytosol_2)
   Genes: HLX44_RS12645

16229. MNXR100348_c2
   MNXM3 + MNXM89612 → MNXM1 + MNXM40333 + MNXM66  (cytosol_2)
   Genes: HLX44_RS11830

16230. MNXR136286_c2_r
   24 MNXM1 + 24 MNXM1103302 + MNXM5827 → 24 MNXM740148 + MNXM6246  (cytosol_2)
   Genes: HLX44_RS09770

16231. MNXR136286_c2
   24 MNXM740148 + MNXM6246 → 24 MNXM1 + 24 MNXM1103302 + MNXM5827  (cytosol_2)
   Genes: HLX44_RS09770

16232. MNXR136258_c2_r
   MNXM1103302 + MNXM11396 → MNXM66 + MNXM8381  (cytosol_2)
   Genes: HLX44_RS07275

16233. MNXR102590_c2
   MNXM736328 + MNXM66 → MNXM1 + MNXM1103302 + MNXM5272  (cytosol_2)

16234. MNXR136259_c2_r
   MNXM1103302 + MNXM11360 → MNXM66 + MNXM8378  (cytosol_2)
   Genes: HLX44_RS07275

16235. MNXR102591_c2
   MNXM736325 + MNXM66 → MNXM1 + MNXM1103302 + MNXM5271  (cytosol_2)

16236. MNXR136260_c2_r
   MNXM1103302 + MNXM11394 → MNXM66 + MNXM8380  (cytosol_2)
   Genes: HLX44_RS07275

16237. MNXR145990_c2
   MNXM736316 + MNXM66 → MNXM1 + MNXM1103302 + MNXM739994  (cytosol_2)

16238. MNXR136287_c2_r
   24 MNXM1 + 24 MNXM1103302 + MNXM5933 → 24 MNXM740148 + MNXM6248  (cytosol_2)
   Genes: HLX44_RS09770

16239. MNXR136287_c2
   24 MNXM740148 + MNXM6248 → 24 MNXM1 + 24 MNXM1103302 + MNXM5933  (cytosol_2)
   Genes: HLX44_RS09770

16240. MNXR136288_c2_r
   24 MNXM1 + 24 MNXM1103302 + MNXM5792 → 24 MNXM740148 + MNXM6242  (cytosol_2)
   Genes: HLX44_RS09770

16241. MNXR136288_c2
   24 MNXM740148 + MNXM6242 → 24 MNXM1 + 24 MNXM1103302 + MNXM5792  (cytosol_2)
   Genes: HLX44_RS09770

16242. MNXR136289_c2_r
   24 MNXM1 + 24 MNXM1103302 + MNXM5622 → 24 MNXM740148 + MNXM6240  (cytosol_2)
   Genes: HLX44_RS09770

16243. MNXR136289_c2
   24 MNXM740148 + MNXM6240 → 24 MNXM1 + 24 MNXM1103302 + MNXM5622  (cytosol_2)
   Genes: HLX44_RS09770

16244. MNXR136290_c2_r
   24 MNXM1 + 24 MNXM1103302 + MNXM5797 → 24 MNXM740148 + MNXM6245  (cytosol_2)
   Genes: HLX44_RS09770

16245. MNXR136290_c2
   24 MNXM740148 + MNXM6245 → 24 MNXM1 + 24 MNXM1103302 + MNXM5797  (cytosol_2)
   Genes: HLX44_RS09770

16246. MNXR136291_c2_r
   24 MNXM1 + 24 MNXM1103302 + MNXM5794 → 24 MNXM740148 + MNXM6244  (cytosol_2)
   Genes: HLX44_RS09770

16247. MNXR136291_c2
   24 MNXM740148 + MNXM6244 → 24 MNXM1 + 24 MNXM1103302 + MNXM5794  (cytosol_2)
   Genes: HLX44_RS09770

16248. MNXR136292_c2_r
   24 MNXM1 + 24 MNXM1103302 + MNXM5623 → 24 MNXM740148 + MNXM6241  (cytosol_2)
   Genes: HLX44_RS09770

16249. MNXR136292_c2
   24 MNXM740148 + MNXM6241 → 24 MNXM1 + 24 MNXM1103302 + MNXM5623  (cytosol_2)
   Genes: HLX44_RS09770

16250. MNXR136293_c2_r
   24 MNXM1 + 24 MNXM1103302 + MNXM5793 → 24 MNXM740148 + MNXM6243  (cytosol_2)
   Genes: HLX44_RS09770

16251. MNXR136293_c2
   24 MNXM740148 + MNXM6243 → 24 MNXM1 + 24 MNXM1103302 + MNXM5793  (cytosol_2)
   Genes: HLX44_RS09770

16252. MNXR148205_c2_r
   MNXM1 + MNXM40333 + MNXM9 + MNXM732402 → MNXM3 + MNXM60 + MNXM90987  (cytosol_2)
   Genes: HLX44_RS14630 and HLX44_RS18790

16253. MNXR95444_c2
   MNXM3 → MNXM11 + MNXM243  (cytosol_2)
   Genes: HLX44_RS03660 or HLX44_RS05005 or HLX44_RS06265

16254. MNXR95886_c2
   H2O + MNXM243 → MNXM1 + MNXM728294  (cytosol_2)
   Genes: HLX44_RS09265 or HLX44_RS14035

16255. MNXR111838_c2_r
   2 MNXM1 + MNXM738702 + MNXM5656 → H2O + MNXM5 + MNXM2968  (cytosol_2)
   Genes: HLX44_RS00445 or HLX44_RS05085 or HLX44_RS04540 or HLX44_RS14085 or HLX44_RS16870 or HLX44_RS19465 or HLX44_RS21550 or HLX44_RS22855

16256. MNXR101066_c2_r
   MNXM1 + MNXM12330 + MNXM2917 → H2O + MNXM91637  (cytosol_2)
   Genes: HLX44_RS05830 or HLX44_RS19160

16257. MNXR101066_c2
   H2O + MNXM91637 → MNXM1 + MNXM12330 + MNXM2917  (cytosol_2)
   Genes: HLX44_RS05830 or HLX44_RS19160

16258. MNXR149049_c2_r
   MNXM1 + MNXM29 + MNXM726965 → H2O + MNXM726749  (cytosol_2)
   Genes: HLX44_RS06845

16259. MNXR111810_c2_r
   MNXM1 + MNXM735019 + MNXM9542 → H2O + MNXM4621  (cytosol_2)
   Genes: HLX44_RS05830 or HLX44_RS19160

16260. MNXR111810_c2
   H2O + MNXM4621 → MNXM1 + MNXM735019 + MNXM9542  (cytosol_2)
   Genes: HLX44_RS05830 or HLX44_RS19160

16261. MNXR101454_c2_r
   MNXM1 + MNXM3668 + MNXM2917 → H2O + MNXM4044  (cytosol_2)
   Genes: HLX44_RS05830 or HLX44_RS19160

16262. MNXR101454_c2
   H2O + MNXM4044 → MNXM1 + MNXM3668 + MNXM2917  (cytosol_2)
   Genes: HLX44_RS05830 or HLX44_RS19160

16263. MNXR173194_c2_r
   MNXM1 + MNXM738702 + MNXM146363 → MNXM5 + MNXM737068  (cytosol_2)
   Genes: HLX44_RS10420

16264. MNXR173195_c2_r
   MNXM1 + MNXM738702 + MNXM5071 → MNXM5 + MNXM737068  (cytosol_2)
   Genes: HLX44_RS10420

16265. MNXR173234_c2_r
   MNXM1 + MNXM738702 + MNXM730690 → MNXM5 + MNXM740330  (cytosol_2)
   Genes: HLX44_RS10420

16266. MNXR173235_c2_r
   MNXM1 + MNXM738702 + MNXM735718 → MNXM5 + MNXM740330  (cytosol_2)
   Genes: HLX44_RS10420

16267. MNXR173259_c2_r
   MNXM1 + MNXM738702 + MNXM1093495 → MNXM5 + MNXM3963  (cytosol_2)
   Genes: HLX44_RS08240

16268. MNXR173260_c2
   MNXM3963 → H2O + MNXM1092518  (cytosol_2)
   Genes: HLX44_RS15625

16269. MNXR191427_c2_r
   H2O + MNXM1092518 → MNXM89661  (cytosol_2)
   Genes: HLX44_RS15625

16270. MNXR191427_c2
   MNXM89661 → H2O + MNXM1092518  (cytosol_2)
   Genes: HLX44_RS15625

16271. MNXR191428_c2_r
   H2O + MNXM1092518 → MNXM162  (cytosol_2)
   Genes: HLX44_RS15625

16272. MNXR191428_c2
   MNXM162 → H2O + MNXM1092518  (cytosol_2)
   Genes: HLX44_RS15625

16273. MNXR173260_c2_r
   H2O + MNXM1092518 → MNXM3963  (cytosol_2)
   Genes: HLX44_RS15625

16274. MNXR173177_c2_r
   MNXM3963 → MNXM1107753  (cytosol_2)
   Genes: HLX44_RS15625

16275. MNXR173177_c2
   MNXM1107753 → MNXM3963  (cytosol_2)
   Genes: HLX44_RS15625

16276. MNXR191572_c2_r
   MNXM162 → MNXM1107753  (cytosol_2)
   Genes: HLX44_RS15625

16277. MNXR191571_c2_r
   MNXM89661 → MNXM1107753  (cytosol_2)
   Genes: HLX44_RS15625

16278. MNXR116013_c2_r
   MNXM1 + MNXM738702 + MNXM732880 → MNXM5 + MNXM1255  (cytosol_2)
   Genes: HLX44_RS10420

16279. MNXR103108_c2_r
   MNXM1 + MNXM738702 + MNXM909 → MNXM90191 + MNXM5  (cytosol_2)
   Genes: HLX44_RS10420

16280. MNXR94682_c2
   MNXM90191 → MNXM821 + H2O  (cytosol_2)

16281. MNXR95713_c2_r
   MNXM90191 + MNXM8 → MNXM1 + MNXM10 + MNXM909  (cytosol_2)

16282. MNXR109760_c2_r
   2 MNXM1 + MNXM738702 + MNXM77 → MNXM5 + MNXM727062  (cytosol_2)
   Genes: HLX44_RS14850

16283. MNXR101007_c2_r
   MNXM1 + MNXM738702 + MNXM310 → MNXM5 + MNXM909  (cytosol_2)
   Genes: HLX44_RS06110 or HLX44_RS10420

16284. MNXR173599_c2_r
   MNXM1 + MNXM738702 + MNXM936 → MNXM5 + MNXM34979  (cytosol_2)
   Genes: HLX44_RS06110 or HLX44_RS10420

16285. MNXR135851_c2_r
   MNXM1 + MNXM734941 + MNXM900 → H2O + MNXM147671  (cytosol_2)
   Genes: HLX44_RS08870

16286. MNXR135851_c2
   H2O + MNXM147671 → MNXM1 + MNXM734941 + MNXM900  (cytosol_2)
   Genes: HLX44_RS08870

16287. MNXR101162_c2_r
   2 MNXM1 + MNXM402 + MNXM66 → H2O + MNXM5461  (cytosol_2)
   Genes: HLX44_RS08870

16288. MNXR101162_c2
   H2O + MNXM5461 → 2 MNXM1 + MNXM402 + MNXM66  (cytosol_2)
   Genes: HLX44_RS08870

16289. MNXR101141_c2_r
   MNXM1 + MNXM402 + MNXM66 → H2O + MNXM1103432  (cytosol_2)
   Genes: HLX44_RS08870

16290. MNXR101141_c2
   H2O + MNXM1103432 → MNXM1 + MNXM402 + MNXM66  (cytosol_2)
   Genes: HLX44_RS08870

16291. MNXR135865_c2_r
   2 MNXM1 + MNXM66 + MNXM65309 → H2O + MNXM5480  (cytosol_2)
   Genes: HLX44_RS08870

16292. MNXR135865_c2
   H2O + MNXM5480 → 2 MNXM1 + MNXM66 + MNXM65309  (cytosol_2)
   Genes: HLX44_RS08870

16293. MNXR135880_c2_r
   MNXM1 + MNXM402 + MNXM734941 → H2O + MNXM146494  (cytosol_2)
   Genes: HLX44_RS08870

16294. MNXR135880_c2
   H2O + MNXM146494 → MNXM1 + MNXM402 + MNXM734941  (cytosol_2)
   Genes: HLX44_RS08870

16295. MNXR135846_c2_r
   2 MNXM1 + MNXM66 + MNXM65309 → H2O + MNXM732146  (cytosol_2)
   Genes: HLX44_RS08870

16296. MNXR135846_c2
   H2O + MNXM732146 → 2 MNXM1 + MNXM66 + MNXM65309  (cytosol_2)
   Genes: HLX44_RS08870

16297. MNXR135858_c2_r
   MNXM1 + MNXM1106891 + MNXM900 → H2O + MNXM147674  (cytosol_2)
   Genes: HLX44_RS08870

16298. MNXR135858_c2
   H2O + MNXM147674 → MNXM1 + MNXM1106891 + MNXM900  (cytosol_2)
   Genes: HLX44_RS08870

16299. MNXR100413_c2
   H2O + MNXM1106891 → MNXM1 + MNXM89612 + MNXM66  (cytosol_2)
   Genes: HLX44_RS18875 or HLX44_RS19450

16300. MNXR135885_c2_r
   MNXM1 + MNXM402 + MNXM1106891 → H2O + MNXM146498  (cytosol_2)
   Genes: HLX44_RS08870

16301. MNXR135885_c2
   H2O + MNXM146498 → MNXM1 + MNXM402 + MNXM1106891  (cytosol_2)
   Genes: HLX44_RS08870

16302. MNXR135859_c2_r
   MNXM1 + MNXM236 + MNXM1106891 → H2O + MNXM147676  (cytosol_2)
   Genes: HLX44_RS08870

16303. MNXR135859_c2
   H2O + MNXM147676 → MNXM1 + MNXM236 + MNXM1106891  (cytosol_2)
   Genes: HLX44_RS08870

16304. MNXR135890_c2_r
   MNXM1 + MNXM236 + MNXM1106891 → H2O + MNXM146501  (cytosol_2)
   Genes: HLX44_RS08870

16305. MNXR135890_c2
   H2O + MNXM146501 → MNXM1 + MNXM236 + MNXM1106891  (cytosol_2)
   Genes: HLX44_RS08870

16306. MNXR135856_c2_r
   MNXM1 + MNXM1106891 + MNXM83847 → H2O + MNXM147677  (cytosol_2)
   Genes: HLX44_RS08870

16307. MNXR135856_c2
   H2O + MNXM147677 → MNXM1 + MNXM1106891 + MNXM83847  (cytosol_2)
   Genes: HLX44_RS08870

16308. MNXR135886_c2_r
   MNXM1 + MNXM314 + MNXM1106891 → H2O + MNXM146503  (cytosol_2)
   Genes: HLX44_RS08870

16309. MNXR135886_c2
   H2O + MNXM146503 → MNXM1 + MNXM314 + MNXM1106891  (cytosol_2)
   Genes: HLX44_RS08870

16310. MNXR135891_c2_r
   MNXM1 + MNXM1106891 + MNXM65309 → H2O + MNXM146500  (cytosol_2)
   Genes: HLX44_RS08870

16311. MNXR135891_c2
   H2O + MNXM146500 → MNXM1 + MNXM1106891 + MNXM65309  (cytosol_2)
   Genes: HLX44_RS08870

16312. MNXR135857_c2_r
   MNXM1 + MNXM108 + MNXM1106891 → H2O + MNXM147675  (cytosol_2)
   Genes: HLX44_RS08870

16313. MNXR135857_c2
   H2O + MNXM147675 → MNXM1 + MNXM108 + MNXM1106891  (cytosol_2)
   Genes: HLX44_RS08870

16314. MNXR101165_c2_r
   2 MNXM1 + MNXM108 + MNXM66 → H2O + MNXM5465  (cytosol_2)
   Genes: HLX44_RS08870

16315. MNXR101165_c2
   H2O + MNXM5465 → 2 MNXM1 + MNXM108 + MNXM66  (cytosol_2)
   Genes: HLX44_RS08870

16316. MNXR135888_c2_r
   MNXM1 + MNXM108 + MNXM1106891 → H2O + MNXM146342  (cytosol_2)
   Genes: HLX44_RS08870

16317. MNXR135888_c2
   H2O + MNXM146342 → MNXM1 + MNXM108 + MNXM1106891  (cytosol_2)
   Genes: HLX44_RS08870

16318. MNXR135850_c2_r
   MNXM1 + MNXM108 + MNXM734941 → H2O + MNXM6600  (cytosol_2)
   Genes: HLX44_RS08870

16319. MNXR135850_c2
   H2O + MNXM6600 → MNXM1 + MNXM108 + MNXM734941  (cytosol_2)
   Genes: HLX44_RS08870

16320. MNXR101167_c2_r
   2 MNXM1 + MNXM236 + MNXM66 → H2O + MNXM5481  (cytosol_2)
   Genes: HLX44_RS08870

16321. MNXR101167_c2
   H2O + MNXM5481 → 2 MNXM1 + MNXM236 + MNXM66  (cytosol_2)
   Genes: HLX44_RS08870

16322. MNXR135884_c2_r
   MNXM1 + MNXM734941 + MNXM65309 → H2O + MNXM146496  (cytosol_2)
   Genes: HLX44_RS08870

16323. MNXR135884_c2
   H2O + MNXM146496 → MNXM1 + MNXM734941 + MNXM65309  (cytosol_2)
   Genes: HLX44_RS08870

16324. MNXR135881_c2_r
   MNXM1 + MNXM314 + MNXM734941 → H2O + MNXM3446  (cytosol_2)
   Genes: HLX44_RS08870

16325. MNXR135881_c2
   H2O + MNXM3446 → MNXM1 + MNXM314 + MNXM734941  (cytosol_2)
   Genes: HLX44_RS08870

16326. MNXR145469_c2_r
   MNXM1 + MNXM236 + MNXM734941 → H2O + MNXM34811  (cytosol_2)
   Genes: HLX44_RS08870

16327. MNXR145469_c2
   H2O + MNXM34811 → MNXM1 + MNXM236 + MNXM734941  (cytosol_2)
   Genes: HLX44_RS08870

16328. MNXR101146_c2_r
   MNXM1 + MNXM236 + MNXM66 → H2O + MNXM734212  (cytosol_2)
   Genes: HLX44_RS08870

16329. MNXR101146_c2
   H2O + MNXM734212 → MNXM1 + MNXM236 + MNXM66  (cytosol_2)
   Genes: HLX44_RS08870

16330. MNXR135864_c2_r
   2 MNXM1 + MNXM66 + MNXM900 → H2O + MNXM5464  (cytosol_2)
   Genes: HLX44_RS08870

16331. MNXR135864_c2
   H2O + MNXM5464 → 2 MNXM1 + MNXM66 + MNXM900  (cytosol_2)
   Genes: HLX44_RS08870

16332. MNXR107151_c2_r
   MNXM1 + MNXM738702 + MNXM475 → MNXM5 + MNXM732052  (cytosol_2)
   Genes: HLX44_RS02440